D-Glutamine and D-glutamate metabolism in an organism or community that the file does not name
Subsystem of 699034.5.PATRIC.KEGGprot.bhi (csbl/cdifficile_diet_interactions), a genome-scale metabolic model of an organism or community that the file does not name. It holds 4 reactions and 5 genes.
The model file names no subsystems; reactions are grouped by the subsystem or pathway that their identifiers have in BiGG, VMH, KEGG or MetaCyc, so a group may be only a fragment of its pathway.
Gene identifiers with a prefix, such as cdf:CD630_05580, appear to be sequence matches in KEGG and can belong to other species.

- D-Glutamine + H2O -> D-Glutamate + NH3 in the cytosol. D-Glutamine amidohydrolase (EC 3.5.1.2, 3.5.1.35, 3.5.1.38), encoded by cdf:CD630_05580 or hht:F506_08165.
- UDP-N-acetylmuramoyl-L-alanine + ATP + D-Glutamate -> UDP-N-acetylmuramoyl-L-alanyl-D-glutamate + ADP + Phosphate + H+ in the cytosol. UDP-N-acetylmuramoyl-L-alanine:D-glutamate ligase(ADP-forming) (EC 6.3.2.9), encoded by cdc:CD196_2494.
- L-Glutamate <-> D-Glutamate in the cytosol. Glutamate Racemase (EC 5.1.1.3), encoded by cdf:CD630_35620.
- UDP-MurNAc + ATP + L-Alanine -> ADP + Phosphate + H+ + UDP-N-acetylmuramoyl-L-alanine in the cytosol. UDP-N-acetylmuramate:L-alanine ligase (ADP-forming) (EC 6.3.2.8), encoded by cdf:CD630_35180.

Genes: cdf:CD630_05580, hht:F506_08165, cdc:CD196_2494, cdf:CD630_35180, cdf:CD630_35620